blankName (saracardoso/Metabolic_Models): Lysine metabolism
Organism: Homo sapiens
37 reactions and 46 genes.

reaction | equation | compartment | EC | gene rule | PMID
MAR04239 | 2-oxoadipate + CoA + NAD+ -> CO2 + glutaryl-CoA + NADH | mitochondria | 1.2.4.2 | DLD and OGDH and DLST | 10676873 Closed in the default model.
MAR11513: Acyl Coenzyme A Dehydrogenase for Glutaryl Coenzyme A, Forming Trans-Delta-2-Glutaryl Coenzyme A | FAD + glutaryl-CoA -> FADH2 + Trans-Delta-2-Glutaryl Coenzyme A | mitochondria | - | - | 16573641, 18348873, 16111821
MAR11514: Acyl Coenzyme A Dehydrogenase for Glutaryl Coenzyme A, Forming 3-Hydroxy-Glutaryl Coenzyme A | H2O + Trans-Delta-2-Glutaryl Coenzyme A -> 3-Hydroxy-Glutaryl Coenzyme A | mitochondria | - | - | 16573641, 18348873, 16111821
MAR11515: Formation of 3-Hydroxy-Glutarate | H2O + 3-Hydroxy-Glutaryl Coenzyme A -> CoA + H+ + 3-Hydroxy-Glutarate | mitochondria | - | - | 16573641, 18348873, 16111821
MAR11520: Formation of Glutaconyl Coenzyme A | FAD + glutaryl-CoA -> FADH2 + Glutaconyl Coenzyme A | mitochondria | - | - | 16573641, 18348873, 16111821, 15922108 Closed in the default model.
MAR11521: Formation of Glutaconic Acid | H2O + Glutaconyl Coenzyme A -> CoA + H+ + Glutaconate | mitochondria | - | - | 16573641, 18348873, 16111821, 15922108 Closed in the default model.
MAR04596 | 2-oxoadipate + glutamate -> AKG + L-2-aminoadipate | cytosol | 2.6.1.39 | AADAT | 8087205 Closed in the default model.
MAR06979 | AKG + N6,N6,N6-trimethyl-L-lysine + O2 -> 3-hydroxy-N6,N6,N6-trimethyl-L-lysine + CO2 + succinate | cytosol | 1.14.11.8 | TMLHE | -
MAR06980 | 3-hydroxy-N6,N6,N6-trimethyl-L-lysine + H+ -> 4-trimethylammoniobutanal + glycine | cytosol | 2.1.2.1 | SHMT2 | -
MAR06981 | 4-trimethylammoniobutanal + H2O + NAD+ -> gamma-butyrobetaine + 2 H+ + NADH | cytosol | 1.2.1.47 | ALDH9A1 | -
MAR06982 | AKG + gamma-butyrobetaine + O2 -> CO2 + L-carnitine + succinate | cytosol | 1.4.11.1 | BBOX1 | - Closed in the default model.
MAR04599 | 2-oxoadipate + H+ + lipoamide -> CO2 + S-glutaryldihydrolipoamide | mitochondria | 1.2.4.2 | OGDH or DHTKD1 or OGDHL | 10676873
MAR06415 | CoA + S-glutaryldihydrolipoamide -> dihydrolipoamide + glutaryl-CoA | mitochondria | 2.3.1.61 | DLST | 9620315
MAR04740 | 1-piperideine-6-carboxylate + H+ + H2O -> 2-aminoadipate 6-semialdehyde | cytosol | 1.14.17.1 | - | 3443096, 3443096, 7759508, 7759508, 9763470, 3443096, 7759508, 3443096, 9763470, 7759508, 3443096, 9763470, 7759508, 9763470, 3443096, 9763470, 7759508, 3443096, 3443096, 9763470, 7759508, 9763470, 7759508, 3443096, 9763470, 7759508, 3443096, 9763470, 7759508, 9763470 Closed in the default model.
MAR04737 | 2-aminoadipate 6-semialdehyde + H2O + NAD+ -> 2 H+ + L-2-aminoadipate + NADH | cytosol | 1.2.1.31 | ALDH7A1 | 2160277
MAR08017 | H2O + lysine + O2 -> 6-amino-2-oxohexanoate + H+ + H2O2 + NH3 | peroxisome | - | - | -
MAR08018 | 6-amino-2-oxohexanoate -> delta1-piperideine-2-carboxylate + H2O | peroxisome | - | - | -
MAR08019 | delta1-piperideine-2-carboxylate + H+ + NADH -> L-pipecolate + NAD+ | peroxisome | - | - | -
MAR08021 | L-pipecolate + O2 -> 1-piperideine-6-carboxylate + H+ + H2O2 | peroxisome | 1.5.3.1, 1.5.3.7 | PIPOX | - Closed in the default model.
MAR08025 | [protein]-L-lysine + SAM -> H+ + histone-N6-methyl-L-lysine + SAH | nucleus | 2.1.1.43 | (KMT2C and KMT2B) or (KMT2C and KMT2D) or KMT2E or SETD1A or SUV39H1 or DOT1L or EZH2 or EZH1 or NSD2 or KMT5B or ASH1L or KMT2A or KMT5C or SETDB2 or SETD1B or SETDB1 or SETD7 or NSD3 or SUV39H2 or NSD1 or SETMAR or EHMT1 or SETD2 or KMT5A or EHMT2 | -
MAR08026 | histone-N6-methyl-L-lysine + SAM -> [protein]-N6,N6-dimethyl-L-lysine + H+ + SAH | nucleus | 2.1.1.43 | (KMT2C and KMT2B) or (KMT2C and KMT2D) or KMT2E or SETD1A or SUV39H1 or DOT1L or EZH2 or EZH1 or NSD2 or KMT5B or ASH1L or KMT2A or KMT5C or SETDB2 or SETD1B or SETDB1 or SETD7 or NSD3 or SUV39H2 or NSD1 or SETMAR or EHMT1 or SETD2 or KMT5A or EHMT2 | -
MAR08027 | [protein]-N6,N6-dimethyl-L-lysine + SAM -> [protein]-N6,N6,N6-trimethyl-L-lysine + H+ + SAH | nucleus | 2.1.1.43 | (KMT2C and KMT2B) or (KMT2C and KMT2D) or KMT2E or SETD1A or SUV39H1 or DOT1L or EZH2 or EZH1 or NSD2 or KMT5B or ASH1L or KMT2A or KMT5C or SETDB2 or SETD1B or SETDB1 or SETD7 or NSD3 or SUV39H2 or NSD1 or SETMAR or EHMT1 or SETD2 or KMT5A or EHMT2 | -
MAR08029 | [protein]-N6,N6,N6-trimethyl-L-lysine + H2O -> H+ + N6,N6,N6-trimethyl-L-lysine + [protein] | endoplasmic reticulum | 3.4.21.89, 3.4.-.- | SPCS1 and SPCS2 and SPCS3 and SEC11A and SEC11C | -
MAR09935: Hydroxylation of 2-Oxoadipate | 2-oxoadipate + H+ + NADH -> NAD+ + 2-Hydroxyadipic Acid | cytosol | 1.1.1.172 | - | 21962087 Closed in the default model.
MAR09952: Hydrolysis of Acetyl-Lysine | H2O + Acetyl-L-Lysine -> acetate + lysine | cytosol | 3.5.1.17 | - | 21962087 Closed in the default model.
MAR06974 | [protein] + lysine -> [protein]-L-lysine + H2O | cytosol | - | - | -
MAR06975 | [protein]-L-lysine + SAM -> [protein]-N6-methyl-L-lysine + H+ + SAH | cytosol | 2.1.1.43 | (KMT2C and KMT2B) or (KMT2C and KMT2D) or KMT2E or SETD1A or SUV39H1 or DOT1L or NSD2 or KMT5B or ASH1L or KMT2A or KMT5C or SETDB2 or SETD1B or SETDB1 or SETD7 or NSD3 or SUV39H2 or NSD1 or SETMAR or EHMT1 or SETD2 or KMT5A or SMYD3 or EHMT2 | -
MAR06976 | [protein]-N6-methyl-L-lysine + SAM -> [protein]-N6,N6-dimethyl-L-lysine + H+ + SAH | cytosol | 2.1.1.43 | (KMT2C and KMT2B) or (KMT2C and KMT2D) or KMT2E or SETD1A or SUV39H1 or DOT1L or NSD2 or KMT5B or ASH1L or KMT2A or KMT5C or SETDB2 or SETD1B or SETDB1 or SETD7 or NSD3 or SUV39H2 or NSD1 or SETMAR or EHMT1 or SETD2 or KMT5A or SMYD3 or EHMT2 | -
MAR06977 | [protein]-N6,N6-dimethyl-L-lysine + SAM -> [protein]-N6,N6,N6-trimethyl-L-lysine + H+ + SAH | cytosol | 2.1.1.43 | (KMT2C and KMT2B) or (KMT2C and KMT2D) or KMT2E or SETD1A or SUV39H1 or DOT1L or NSD2 or KMT5B or ASH1L or KMT2A or KMT5C or SETDB2 or SETD1B or SETDB1 or SETD7 or NSD3 or SUV39H2 or NSD1 or SETMAR or EHMT1 or SETD2 or KMT5A or SMYD3 or EHMT2 | -
MAR06978 | [protein]-N6,N6,N6-trimethyl-L-lysine + H2O -> [protein] + H+ + N6,N6,N6-trimethyl-L-lysine | cytosol | 3.4.21.89, 3.4.-.- | SPCS1 and SPCS2 and SPCS3 and SEC11A and SEC11C | -
MAR09940: Formation of Homocitrulline | carbamoyl-phosphate + lysine <-> H+ + Pi + Homocitrulline | cytosol | 2.1.3.8 | - | 21962087
MAR10358: Acetylation of Lysine | acetyl-CoA + lysine -> CoA + H+ + Acetyl-L-Lysine | mitochondria | - | - | 21962087 Closed in the default model.
MAR04288 | AKG + H+ + lysine + NADPH -> H2O + NADP+ + saccharopine | mitochondria | 1.5.1.8 | AASS | - Closed in the default model.
MAR04667 | H2O + NAD+ + saccharopine -> 2-aminoadipate 6-semialdehyde + glutamate + H+ + NADH | mitochondria | 1.5.1.9 | AASS or SCCPDH | 235294, 4774398 Closed in the default model.
MAR04739 | 2-aminoadipate 6-semialdehyde + H2O + NAD+ -> 2 H+ + L-2-aminoadipate + NADH | mitochondria | 1.2.1.31 | ALDH7A1 | - Closed in the default model.
MAR04597 | 2-oxoadipate + glutamate <-> AKG + L-2-aminoadipate | mitochondria | 2.6.1.39 | AADAT | 8087205
MAR04668 | H2O + NADP+ + saccharopine -> 2-aminoadipate 6-semialdehyde + glutamate + H+ + NADPH | mitochondria | 1.5.1.10 | AASS | 2117549 Closed in the default model.

Genes: DLD, OGDH, DLST, AASS, AADAT, DHTKD1, OGDHL, SCCPDH, ALDH7A1, KMT2C, KMT2B, KMT2D, KMT2E, SETD1A, SUV39H1, DOT1L, NSD2, KMT5B, ASH1L, KMT2A, KMT5C, SETDB2, SETD1B, SETDB1, SETD7, NSD3, SUV39H2, NSD1, SETMAR, EHMT1, SETD2, KMT5A, SMYD3, EHMT2, SPCS1, SPCS2, SPCS3, SEC11A, SEC11C, TMLHE, SHMT2, ALDH9A1, BBOX1, PIPOX, EZH2, EZH1